Pathway: Biosynthesis of cofactors - Cupriavidus sp. USMAA2-4 (part 1 of 2)
KEGG pathway cuu01240
Organism: Cupriavidus sp. USMAA2-4 (Prokaryotes > Bacteria > Betaproteobacteria > Cupriavidus)
Projected from a reference pathway through KEGG orthologs, so not all of it need apply to this organism.
Class: Pathway map

[Heme biosynthesis, plants and bacteria, glutamate => heme (module M00121, complete in this genome)]
1) L-Glutamate => L-Glutamyl-tRNA(Glu). tRNA(Glu) + L-Glutamate + ATP <=> L-Glutamyl-tRNA(Glu) + Diphosphate + AMP (R05578, EC 6.1.1.17). Catalysed by glutamyl-tRNA synthetase: BKK79_18015.
2) L-Glutamyl-tRNA(Glu) => (S)-4-Amino-5-oxopentanoate. L-Glutamyl-tRNA(Glu) + NADPH + H+ <=> (S)-4-Amino-5-oxopentanoate + tRNA(Glu) + NADP+ (R04109, EC 1.2.1.70). Catalysed by glutamyl-tRNA reductase: BKK79_12985.
3) (S)-4-Amino-5-oxopentanoate => 5-Aminolevulinate. 5-Aminolevulinate <=> (S)-4-Amino-5-oxopentanoate (R02272, EC 5.4.3.8). Catalysed by glutamate-1-semialdehyde 2,1-aminomutase: BKK79_06040.
4) 5-Aminolevulinate => Porphobilinogen. 2 5-Aminolevulinate <=> Porphobilinogen + 2 H2O (R00036, EC 4.2.1.24). Catalysed by porphobilinogen synthase: BKK79_12510.
5) Porphobilinogen => Hydroxymethylbilane. 4 Porphobilinogen + H2O <=> Hydroxymethylbilane + 4 Ammonia (R00084, EC 2.5.1.61). Catalysed by hydroxymethylbilane synthase: BKK79_15220.
6) Hydroxymethylbilane => Uroporphyrinogen III. Hydroxymethylbilane <=> Uroporphyrinogen III + H2O (R03165, EC 4.2.1.75). Catalysed by uroporphyrinogen III methyltransferase / synthase: BKK79_15225.
7) Uroporphyrinogen III => Coproporphyrinogen III. Uroporphyrinogen III <=> Coproporphyrinogen III + 4 CO2 (R03197, EC 4.1.1.37). Catalysed by uroporphyrinogen decarboxylase: BKK79_11555.
8) Coproporphyrinogen III => Protoporphyrinogen IX. Coproporphyrinogen III + Oxygen <=> Protoporphyrinogen IX + 2 CO2 + 2 H2O (R03220, EC 1.3.3.3). Catalysed by coproporphyrinogen III oxidase: BKK79_05540. Alternatively: Coproporphyrinogen III + 2 S-Adenosyl-L-methionine <=> Protoporphyrinogen IX + 2 CO2 + 2 L-Methionine + 2 5'-Deoxyadenosine (R06895, EC 1.3.98.3). Catalysed by oxygen-independent coproporphyrinogen III oxidase: BKK79_11645.
9) Protoporphyrinogen IX => Protoporphyrin. Protoporphyrinogen IX + 3 Oxygen <=> Protoporphyrin + 3 Hydrogen peroxide (R03222, EC 1.3.3.4). Catalysed by protoporphyrinogen/coproporphyrinogen III oxidase: BKK79_28605. Alternatively: Protoporphyrinogen IX + 3 Acceptor <=> Protoporphyrin + 3 Reduced acceptor (R12605, EC 1.3.99.-). Catalysed by protoporphyrinogen IX oxidase: BKK79_13980.
10) Protoporphyrin => Heme. Protoporphyrin + Fe2+ <=> Heme + 2 H+ (R00310, EC 4.98.1.1). Catalysed by protoporphyrin/coproporphyrin ferrochelatase: BKK79_04300.

[Cobalamin biosynthesis, cobyrinate a,c-diamide => cobalamin (module M00122, complete in this genome)]
1) Cob(II)yrinate a,c diamide => Adenosyl cobyrinate a,c diamide. 2 ATP + 2 Cob(II)yrinate a,c diamide + [Reduced NADPH---hemoprotein reductase] <=> 2 Triphosphate + 2 Adenosyl cobyrinate a,c diamide + [Oxidized NADPH---hemoprotein reductase] (R12184, EC 2.5.1.17). Catalysed by cob(I)alamin adenosyltransferase: BKK79_14215; cob(I)alamin adenosyltransferase: BKK79_15075.
2) Adenosyl cobyrinate a,c diamide => Adenosyl cobyrinate hexaamide. Adenosyl cobyrinate a,c diamide + 4 L-Glutamine + 4 ATP + 4 H2O <=> Adenosyl cobyrinate hexaamide + 4 L-Glutamate + 4 Orthophosphate + 4 ADP (R05225, EC 6.3.5.10). Catalysed by adenosylcobyric acid synthase: BKK79_15115.
3) Adenosyl cobyrinate hexaamide => Adenosyl cobinamide. ATP + Adenosyl cobyrinate hexaamide + (R)-1-Aminopropan-2-ol <=> ADP + Orthophosphate + Adenosyl cobinamide (R07302, EC 6.3.1.10). Catalysed by cobalamin biosynthesis protein CobC: BKK79_15100; adenosylcobinamide-phosphate synthase: BKK79_15105, BKK79_16750.
4) Adenosyl cobinamide => Adenosyl cobinamide phosphate. Adenosyl cobinamide + ATP <=> Adenosyl cobinamide phosphate + ADP (R05221, EC 2.7.1.156). Catalysed by adenosylcobinamide kinase / adenosylcobinamide-phosphate guanylyltransferase: BKK79_15110. Alternatively: Adenosyl cobinamide + GTP <=> Adenosyl cobinamide phosphate + GDP (R06558, EC 2.7.1.156). Catalysed by adenosylcobinamide kinase / adenosylcobinamide-phosphate guanylyltransferase: BKK79_15110.
- Alternative to steps 3-4: Adenosyl cobyrinate hexaamide => Adenosyl cobinamide phosphate. Adenosyl cobyrinate hexaamide + D-1-Aminopropan-2-ol O-phosphate + ATP <=> Adenosyl cobinamide phosphate + ADP + Orthophosphate (R06529, EC 6.3.1.10). Catalysed by cobalamin biosynthesis protein CobC: BKK79_15100; adenosylcobinamide-phosphate synthase: BKK79_15105, BKK79_16750.
5) Adenosyl cobinamide phosphate => Adenosine-GDP-cobinamide. Adenosyl cobinamide phosphate + GTP <=> Adenosine-GDP-cobinamide + Diphosphate (R05222, EC 2.7.7.62). Catalysed by adenosylcobinamide kinase / adenosylcobinamide-phosphate guanylyltransferase: BKK79_15110.
6) New starting compound: Dimethylbenzimidazole => N1-(5-Phospho-alpha-D-ribosyl)-5,6-dimethylbenzimidazole. Nicotinate D-ribonucleotide + Dimethylbenzimidazole <=> Nicotinate + N1-(5-Phospho-alpha-D-ribosyl)-5,6-dimethylbenzimidazole + H+ (R04148, EC 2.4.2.21). Catalysed by nicotinate-nucleotide--dimethylbenzimidazole phosphoribosyltransferase: BKK79_15080.
7) N1-(5-Phospho-alpha-D-ribosyl)-5,6-dimethylbenzimidazole => alpha-Ribazole. N1-(5-Phospho-alpha-D-ribosyl)-5,6-dimethylbenzimidazole + H2O <=> alpha-Ribazole + Orthophosphate (R04594, EC 3.1.3.73). Catalysed by alpha-ribazole phosphatase: BKK79_15090.
8) Adenosine-GDP-cobinamide + alpha-Ribazole => Cobamide coenzyme. Cobamide coenzyme + GMP <=> Adenosine-GDP-cobinamide + alpha-Ribazole (R05223, EC 2.7.8.26). Catalysed by adenosylcobinamide-GDP ribazoletransferase: BKK79_15085.

[Riboflavin biosynthesis, plants and bacteria, GTP => riboflavin/FMN/FAD (module M00125, complete in this genome)]
1) GTP => 2,5-Diamino-6-(5-phospho-D-ribosylamino)pyrimidin-4(3H)-one. GTP + 4 H2O <=> Formate + 2,5-Diamino-6-(5-phospho-D-ribosylamino)pyrimidin-4(3H)-one + 2 Orthophosphate (R00425, EC 3.5.4.25). Catalysed by 3,4-dihydroxy 2-butanone 4-phosphate synthase / GTP cyclohydrolase II: BKK79_16190.
2) 2,5-Diamino-6-(5-phospho-D-ribosylamino)pyrimidin-4(3H)-one => 5-Amino-6-(5'-phosphoribosylamino)uracil. 2,5-Diamino-6-(5-phospho-D-ribosylamino)pyrimidin-4(3H)-one + H2O <=> 5-Amino-6-(5'-phosphoribosylamino)uracil + Ammonia (R03459, EC 3.5.4.26). Catalysed by diaminohydroxyphosphoribosylaminopyrimidine deaminase / 5-amino-6-(5-phosphoribosylamino)uracil reductase: BKK79_16195.
3) 5-Amino-6-(5'-phosphoribosylamino)uracil => 5-Amino-6-(5'-phospho-D-ribitylamino)uracil. 5-Amino-6-(5'-phospho-D-ribitylamino)uracil + NADP+ <=> 5-Amino-6-(5'-phosphoribosylamino)uracil + NADPH + H+ (R03458, EC 1.1.1.193). Catalysed by diaminohydroxyphosphoribosylaminopyrimidine deaminase / 5-amino-6-(5-phosphoribosylamino)uracil reductase: BKK79_16195.
4) 5-Amino-6-(5'-phospho-D-ribitylamino)uracil => 5-Amino-6-(1-D-ribitylamino)uracil. 5-Amino-6-(5'-phospho-D-ribitylamino)uracil + H2O <=> 5-Amino-6-(1-D-ribitylamino)uracil + Orthophosphate (R07280, EC 3.1.3.104). Catalysed by FMN hydrolase / 5-amino-6-(5-phospho-D-ribitylamino)uracil phosphatase: BKK79_09230.
5) New starting compound: D-Ribulose 5-phosphate => L-3,4-Dihydroxybutan-2-one 4-phosphate. D-Ribulose 5-phosphate <=> L-3,4-Dihydroxybutan-2-one 4-phosphate + Formate (R07281, EC 4.1.99.12). Catalysed by 3,4-dihydroxy 2-butanone 4-phosphate synthase / GTP cyclohydrolase II: BKK79_16190.
6) 5-Amino-6-(1-D-ribitylamino)uracil + L-3,4-Dihydroxybutan-2-one 4-phosphate => 6,7-Dimethyl-8-(D-ribityl)lumazine. 5-Amino-6-(1-D-ribitylamino)uracil + L-3,4-Dihydroxybutan-2-one 4-phosphate <=> 6,7-Dimethyl-8-(D-ribityl)lumazine + 2 H2O + Orthophosphate (R04457, EC 2.5.1.78). Catalysed by 6,7-dimethyl-8-ribityllumazine synthase: BKK79_13105, BKK79_16185.
7) 6,7-Dimethyl-8-(D-ribityl)lumazine => Riboflavin. 2 6,7-Dimethyl-8-(D-ribityl)lumazine <=> Riboflavin + 5-Amino-6-(1-D-ribitylamino)uracil (R00066, EC 2.5.1.9). Catalysed by riboflavin synthase: BKK79_13110.
8) Riboflavin => FMN. ATP + Riboflavin <=> ADP + FMN (R00549, EC 2.7.1.26). Catalysed by riboflavin kinase / FMN adenylyltransferase: BKK79_14695.
9) FMN => FAD. ATP + FMN <=> Diphosphate + FAD (R00161, EC 2.7.7.2). Catalysed by riboflavin kinase / FMN adenylyltransferase: BKK79_14695.

[Tetrahydrofolate biosynthesis, GTP => THF (module M00126, complete in this genome)]
1) GTP => Formamidopyrimidine nucleoside triphosphate. GTP + H2O <=> Formamidopyrimidine nucleoside triphosphate (R00428, EC 3.5.4.16). Catalysed by GTP cyclohydrolase IA: BKK79_22120; GTP cyclohydrolase IB: BKK79_16665.
2) Formamidopyrimidine nucleoside triphosphate => 2,5-Diaminopyrimidine nucleoside triphosphate. Formamidopyrimidine nucleoside triphosphate + H2O <=> 2,5-Diaminopyrimidine nucleoside triphosphate + Formate (R05046, EC 3.5.4.16). Catalysed by GTP cyclohydrolase IA: BKK79_22120; GTP cyclohydrolase IB: BKK79_16665.
3) 2,5-Diaminopyrimidine nucleoside triphosphate <=> 2,5-Diamino-6-(5'-triphosphoryl-3',4'-trihydroxy-2'-oxopentyl)-amino-4-oxopyrimidine (R05048, EC 3.5.4.16). Catalysed by GTP cyclohydrolase IA: BKK79_22120; GTP cyclohydrolase IB: BKK79_16665.
4) 2,5-Diamino-6-(5'-triphosphoryl-3',4'-trihydroxy-2'-oxopentyl)-amino-4-oxopyrimidine => 7,8-Dihydroneopterin 3'-triphosphate. 7,8-Dihydroneopterin 3'-triphosphate + H2O <=> 2,5-Diamino-6-(5'-triphosphoryl-3',4'-trihydroxy-2'-oxopentyl)-amino-4-oxopyrimidine (R04639, EC 3.5.4.16). Catalysed by GTP cyclohydrolase IA: BKK79_22120; GTP cyclohydrolase IB: BKK79_16665.
5) 7,8-Dihydroneopterin 3'-triphosphate => Dihydroneopterin phosphate. 7,8-Dihydroneopterin 3'-triphosphate + H2O <=> Dihydroneopterin phosphate + Diphosphate (R04638, EC 3.6.1.67). Catalysed by dihydroneopterin triphosphate diphosphatase: BKK79_08280.
6) Dihydroneopterin phosphate => 7,8-Dihydroneopterin. Reaction R04621. No gene is listed for this step.
- Alternative to steps 5-6: 7,8-Dihydroneopterin 3'-triphosphate => 7,8-Dihydroneopterin. 7,8-Dihydroneopterin 3'-triphosphate + 3 H2O <=> 7,8-Dihydroneopterin + 3 Orthophosphate (R04620, EC 3.1.3.1). Catalysed by alkaline phosphatase: BKK79_09305, BKK79_09310, BKK79_30185; alkaline phosphatase D: BKK79_20905.
7) 7,8-Dihydroneopterin => 6-(Hydroxymethyl)-7,8-dihydropterin. 7,8-Dihydroneopterin <=> Glycolaldehyde + 6-(Hydroxymethyl)-7,8-dihydropterin (R03504, EC 4.1.2.25). Catalysed by 7,8-dihydroneopterin aldolase/epimerase/oxygenase: BKK79_09255.
8) 6-(Hydroxymethyl)-7,8-dihydropterin => 6-Hydroxymethyl-7,8-dihydropterin diphosphate. ATP + 6-(Hydroxymethyl)-7,8-dihydropterin <=> AMP + 6-Hydroxymethyl-7,8-dihydropterin diphosphate (R03503, EC 2.7.6.3). Catalysed by 2-amino-4-hydroxy-6-hydroxymethyldihydropteridine diphosphokinase: BKK79_14255.
9) From the product of step 7: 6-(Hydroxymethyl)-7,8-dihydropterin => Dihydropteroate. 6-(Hydroxymethyl)-7,8-dihydropterin + 4-Aminobenzoate <=> Dihydropteroate + H2O (R03066, EC 2.5.1.15). Catalysed by dihydropteroate synthase: BKK79_17890.
10) From the product of step 8: 6-Hydroxymethyl-7,8-dihydropterin diphosphate => Dihydropteroate. 6-Hydroxymethyl-7,8-dihydropterin diphosphate + 4-Aminobenzoate <=> Diphosphate + Dihydropteroate (R03067, EC 2.5.1.15). Catalysed by dihydropteroate synthase: BKK79_17890.
11) Dihydropteroate => Dihydrofolate. ATP + Dihydropteroate + L-Glutamate <=> ADP + Orthophosphate + Dihydrofolate (R02237, EC 6.3.2.12, 6.3.2.17). Catalysed by dihydrofolate synthase / folylpolyglutamate synthase: BKK79_17170.
12) Dihydrofolate <=> Tetrahydrofolate. Tetrahydrofolate + NAD+ <=> Dihydrofolate + NADH + H+ (R00936, EC 1.5.1.3). Catalysed by dihydrofolate reductase: BKK79_16795. Alternatively: Tetrahydrofolate + NADP+ <=> Dihydrofolate + NADPH + H+ (R00939, EC 1.5.1.3). Catalysed by dihydrofolate reductase: BKK79_16795.

[NAD biosynthesis, aspartate => quinolinate => NAD (module M00115, complete in this genome)]
1) L-Aspartate => Iminoaspartate. L-Aspartate + Oxygen <=> Iminoaspartate + Hydrogen peroxide (R00481, EC 1.4.3.16). Catalysed by L-aspartate oxidase: BKK79_14745. Alternatively: L-Aspartate + NAD+ <=> Iminoaspartate + NADH + H+ (R07410, EC 1.4.1.21). Catalysed by aspartate dehydrogenase: BKK79_26485. Alternatively: L-Aspartate + NADP+ <=> Iminoaspartate + NADPH + H+ (R07407, EC 1.4.1.21). Catalysed by aspartate dehydrogenase: BKK79_26485.
2) Iminoaspartate => Quinolinate. Quinolinate + 2 H2O + Orthophosphate <=> Iminoaspartate + Glycerone phosphate (R04292, EC 2.5.1.72). Catalysed by quinolinate synthase: BKK79_14735.
3) Quinolinate => Nicotinate D-ribonucleotide. Nicotinate D-ribonucleotide + Diphosphate + CO2 <=> Quinolinate + 5-Phospho-alpha-D-ribose 1-diphosphate (R03348, EC 2.4.2.19). Catalysed by nicotinate-nucleotide pyrophosphorylase (carboxylating): BKK79_14740.
4) Nicotinate D-ribonucleotide => Deamino-NAD+. ATP + Nicotinate D-ribonucleotide <=> Diphosphate + Deamino-NAD+ (R03005, EC 2.7.7.18). Catalysed by nicotinate-nucleotide adenylyltransferase: BKK79_05545.
5) Deamino-NAD+ => NAD+. ATP + Deamino-NAD+ + Ammonia <=> AMP + Diphosphate + NAD+ (R00189, EC 6.3.1.5). Catalysed by NAD+ synthase: BKK79_15825. Alternatively: ATP + Deamino-NAD+ + L-Glutamine + H2O <=> AMP + Diphosphate + NAD+ + L-Glutamate (R00257, EC 6.3.5.1). Catalysed by NAD+ synthase (glutamine-hydrolysing): BKK79_05970.

[Pyrimidine ribonucleotide biosynthesis, UMP => UDP/UTP,CDP/CTP (module M00052, complete in this genome)]
1) UMP <=> UDP. ATP + UMP <=> ADP + UDP (R00158, EC 2.7.4.22). Catalysed by uridylate kinase: BKK79_03080.
2) UDP <=> UTP. ATP + UDP <=> ADP + UTP (R00156, EC 2.7.4.6). Catalysed by nucleoside-diphosphate kinase: BKK79_18205.
3) UTP => CTP. ATP + UTP + Ammonia <=> ADP + Orthophosphate + CTP (R00571, EC 6.3.4.2). Catalysed by CTP synthase: BKK79_04085. Alternatively: ATP + UTP + L-Glutamine + H2O <=> ADP + Orthophosphate + CTP + L-Glutamate (R00573, EC 6.3.4.2). Catalysed by CTP synthase: BKK79_04085.
4) CTP <=> CDP. ATP + CDP <=> ADP + CTP (R00570, EC 2.7.4.6). Catalysed by nucleoside-diphosphate kinase: BKK79_18205.

[Pantothenate biosynthesis, valine/L-aspartate => pantothenate (module M00119, complete in this genome)]
1) L-Valine <=> 3-Methyl-2-oxobutanoic acid. L-Valine + 2-Oxoglutarate <=> 3-Methyl-2-oxobutanoic acid + L-Glutamate (R01214, EC 2.6.1.42). Catalysed by branched-chain amino acid aminotransferase: BKK79_30510.
2) 3-Methyl-2-oxobutanoic acid => 2-Dehydropantoate. 5,10-Methylenetetrahydrofolate + 3-Methyl-2-oxobutanoic acid + H2O <=> Tetrahydrofolate + 2-Dehydropantoate (R01226, EC 2.1.2.11). Catalysed by 3-methyl-2-oxobutanoate hydroxymethyltransferase: BKK79_14245.
3) 2-Dehydropantoate => (R)-Pantoate. (R)-Pantoate + NADP+ <=> 2-Dehydropantoate + NADPH + H+ (R02472, EC 1.1.1.169). Catalysed by 2-dehydropantoate 2-reductase: BKK79_00440, BKK79_11310, BKK79_32830.
4) New starting compound: L-Aspartate => beta-Alanine. L-Aspartate <=> beta-Alanine + CO2 (R00489, EC 4.1.1.11). Catalysed by aspartate 1-decarboxylase: BKK79_14010.
5) (R)-Pantoate + beta-Alanine => Pantothenate. ATP + (R)-Pantoate + beta-Alanine <=> AMP + Diphosphate + Pantothenate (R02473, EC 6.3.2.1). Catalysed by pantoate--beta-alanine ligase: BKK79_15130.

[Coenzyme A biosynthesis, pantothenate => CoA (module M00120, complete in this genome)]
1) Pantothenate => D-4'-Phosphopantothenate. ATP + Pantothenate <=> ADP + D-4'-Phosphopantothenate (R03018, EC 2.7.1.33). Catalysed by type III pantothenate kinase: BKK79_09875.
2) D-4'-Phosphopantothenate => (R)-4'-Phosphopantothenoyl-L-cysteine. CTP + D-4'-Phosphopantothenate + L-Cysteine <=> CMP + Diphosphate + (R)-4'-Phosphopantothenoyl-L-cysteine (R04231, EC 6.3.2.5). Catalysed by phosphopantothenoylcysteine decarboxylase / phosphopantothenate---cysteine ligase: BKK79_14680.
3) (R)-4'-Phosphopantothenoyl-L-cysteine => Pantetheine 4'-phosphate. (R)-4'-Phosphopantothenoyl-L-cysteine <=> Pantetheine 4'-phosphate + CO2 (R03269, EC 4.1.1.36). Catalysed by phosphopantothenoylcysteine decarboxylase / phosphopantothenate---cysteine ligase: BKK79_14680.
4) Pantetheine 4'-phosphate => Dephospho-CoA. ATP + Pantetheine 4'-phosphate <=> Diphosphate + Dephospho-CoA (R03035, EC 2.7.7.3). Catalysed by pantetheine-phosphate adenylyltransferase: BKK79_08705.
5) Dephospho-CoA => CoA. ATP + Dephospho-CoA <=> ADP + CoA (R00130, EC 2.7.1.24). Catalysed by dephospho-CoA kinase: BKK79_13540.

[Biotin biosynthesis, pimeloyl-ACP/CoA => biotin (module M00123, complete in this genome)]
1) Pimeloyl-[acyl-carrier protein] => 8-Amino-7-oxononanoate. Pimeloyl-[acyl-carrier protein] + L-Alanine <=> 8-Amino-7-oxononanoate + Acyl-carrier protein + CO2 (R10124, EC 2.3.1.47). Catalysed by 8-amino-7-oxononanoate synthase: BKK79_09660.
2) New starting compound: Pimeloyl-CoA => 8-Amino-7-oxononanoate. Pimeloyl-CoA + L-Alanine <=> 8-Amino-7-oxononanoate + CoA + CO2 (R03210, EC 2.3.1.47). Catalysed by 8-amino-7-oxononanoate synthase: BKK79_09660.
3) 8-Amino-7-oxononanoate => 7,8-Diaminononanoate. S-Adenosyl-L-methionine + 8-Amino-7-oxononanoate <=> S-Adenosyl-4-methylthio-2-oxobutanoate + 7,8-Diaminononanoate (R03231, EC 2.6.1.62). Catalysed by adenosylmethionine---8-amino-7-oxononanoate aminotransferase: BKK79_09665.
4) 7,8-Diaminononanoate => Dethiobiotin. ATP + 7,8-Diaminononanoate + CO2 <=> ADP + Orthophosphate + Dethiobiotin (R03182, EC 6.3.3.3). Catalysed by dethiobiotin synthetase: BKK79_09655.
5) Dethiobiotin => Biotin. Dethiobiotin + Sulfur donor + 2 S-Adenosyl-L-methionine + 2 e- + 2 H+ <=> Biotin + 2 L-Methionine + 2 5'-Deoxyadenosine (R01078, EC 2.8.1.6). Catalysed by biotin synthase: BKK79_09650.

[Molybdenum cofactor biosynthesis, GTP => molybdenum cofactor (module M00880, complete in this genome)]
1) GTP => (8S)-3',8-Cyclo-7,8-dihydroguanosine 5'-triphosphate. GTP + S-Adenosyl-L-methionine + Reduced acceptor <=> (8S)-3',8-Cyclo-7,8-dihydroguanosine 5'-triphosphate + 5'-Deoxyadenosine + L-Methionine + Acceptor (R09394, EC 4.1.99.22). Catalysed by GTP 3',8-cyclase: BKK79_17285, BKK79_23645.
2) (8S)-3',8-Cyclo-7,8-dihydroguanosine 5'-triphosphate => Precursor Z. (8S)-3',8-Cyclo-7,8-dihydroguanosine 5'-triphosphate + H2O <=> Precursor Z + Diphosphate (R11372, EC 4.6.1.17). Catalysed by cyclic pyranopterin monophosphate synthase: BKK79_07570.
3) Precursor Z => Molybdopterin. Precursor Z + 2 Thiocarboxy-[sulfur-carrier protein] <=> Molybdopterin + 2 Sulfur-carrier protein (R09395, EC 2.8.1.12). Catalysed by molybdopterin synthase catalytic subunit: BKK79_18725, BKK79_23650.
4) Molybdopterin => Adenylated molybdopterin. ATP + Molybdopterin <=> Diphosphate + Adenylated molybdopterin (R09726, EC 2.7.7.75). Catalysed by molybdopterin adenylyltransferase: BKK79_16780.
5) Adenylated molybdopterin => Molybdoenzyme molybdenum cofactor. Adenylated molybdopterin + Molybdate <=> Molybdoenzyme molybdenum cofactor + AMP + H2O (R09735, EC 2.10.1.1). Catalysed by molybdopterin molybdotransferase: BKK79_17275, BKK79_18715, BKK79_23640.

[Adenine ribonucleotide biosynthesis, IMP => ADP,ATP (module M00049, complete in this genome)]
1) IMP => N6-(1,2-Dicarboxyethyl)-AMP. GTP + IMP + L-Aspartate <=> GDP + Orthophosphate + N6-(1,2-Dicarboxyethyl)-AMP (R01135, EC 6.3.4.4). Catalysed by adenylosuccinate synthase: BKK79_00645, BKK79_18280.
2) N6-(1,2-Dicarboxyethyl)-AMP => AMP. N6-(1,2-Dicarboxyethyl)-AMP <=> Fumarate + AMP (R01083, EC 4.3.2.2). Catalysed by adenylosuccinate lyase: BKK79_14050.
3) AMP => ADP. ATP + AMP <=> 2 ADP (R00127, EC 2.7.4.3). Catalysed by adenylate kinase: BKK79_07295.
4) ADP => ATP. ATP + NDP <=> ADP + Nucleoside triphosphate (R00331, EC 2.7.4.6). Catalysed by nucleoside-diphosphate kinase: BKK79_18205.

[Lipoic acid biosynthesis, plants and bacteria, octanoyl-ACP => dihydrolipoyl-E2/H (module M00881, complete in this genome)]
1) Octanoyl-[acp] => [Lipoyl-carrier protein E2]-N6-octanoyl-L-lysine. Octanoyl-[acp] + Lipoyl-carrier protein E2 <=> [Lipoyl-carrier protein E2]-N6-octanoyl-L-lysine + Acyl-carrier protein (R12427, EC 2.3.1.181). Catalysed by lipoyl(octanoyl) transferase: BKK79_09945.
2) [Lipoyl-carrier protein E2]-N6-octanoyl-L-lysine => Enzyme N6-(dihydrolipoyl)lysine. [Lipoyl-carrier protein E2]-N6-octanoyl-L-lysine + [Fe-S] cluster scaffold protein carrying a [4Fe-4S]2+ cluster + 2 S-Adenosyl-L-methionine + 2 Reduced [2Fe-2S] ferredoxin + 8 H+ <=> Enzyme N6-(dihydrolipoyl)lysine + [Fe-S] cluster scaffold protein + 2 Hydrogen sulfide + 4 Fe2+ + 2 L-Methionine + 2 5'-Deoxyadenosine + 2 Oxidized [2Fe-2S] ferredoxin (R12423, EC 2.8.1.8). Catalysed by lipoyl synthase: BKK79_09940.
3) From the substrate of step 1: Octanoyl-[acp] => [Glycine cleavage system H]-N6-octanoyl-L-lysine. Octanoyl-[acp] + Glycine cleavage system H <=> [Glycine cleavage system H]-N6-octanoyl-L-lysine + Acyl-carrier protein (R12428, EC 2.3.1.181). Catalysed by lipoyl(octanoyl) transferase: BKK79_09945.
4) [Glycine cleavage system H]-N6-octanoyl-L-lysine => Dihydrolipoylprotein. [Glycine cleavage system H]-N6-octanoyl-L-lysine + [Fe-S] cluster scaffold protein carrying a [4Fe-4S]2+ cluster + 2 S-Adenosyl-L-methionine + 2 Reduced [2Fe-2S] ferredoxin + 8 H+ <=> Dihydrolipoylprotein + [Fe-S] cluster scaffold protein + 2 Hydrogen sulfide + 4 Fe2+ + 2 L-Methionine + 2 5'-Deoxyadenosine + 2 Oxidized [2Fe-2S] ferredoxin (R12424, EC 2.8.1.8). Catalysed by lipoyl synthase: BKK79_09940.

[Glutathione biosynthesis, glutamate => glutathione (module M00118, complete in this genome)]
1) L-Glutamate => gamma-L-Glutamyl-L-cysteine. ATP + L-Glutamate + L-Cysteine <=> ADP + Orthophosphate + gamma-L-Glutamyl-L-cysteine (R00894, EC 6.3.2.2). Catalysed by glutamate---cysteine ligase: BKK79_08910.
2) gamma-L-Glutamyl-L-cysteine => Glutathione. ATP + gamma-L-Glutamyl-L-cysteine + Glycine <=> ADP + Orthophosphate + Glutathione (R00497, EC 6.3.2.3). Catalysed by glutathione synthase: BKK79_08905.

[Pimeloyl-ACP biosynthesis, BioC-BioH pathway, malonyl-ACP => pimeloyl-ACP (module M00572, partly present)]
1) Malonyl-[acyl-carrier protein] => Malonyl-[acp] methyl ester. S-Adenosyl-L-methionine + Malonyl-[acyl-carrier protein] <=> S-Adenosyl-L-homocysteine + Malonyl-[acp] methyl ester (R09543, EC 2.1.1.197). Catalysed by malonyl-CoA O-methyltransferase: BKK79_08815.
2) Malonyl-[acp] methyl ester => 3-Ketoglutaryl-[acp] methyl ester. Malonyl-[acp] methyl ester + Malonyl-[acyl-carrier protein] <=> 3-Ketoglutaryl-[acp] methyl ester + CO2 + Acyl-carrier protein (R10115, EC 2.3.1.179, 2.3.1.41). Catalysed by 3-oxoacyl-[acyl-carrier-protein] synthase I: BKK79_33645, BKK79_35310; 3-oxoacyl-[acyl-carrier-protein] synthase II: BKK79_17360, BKK79_29150, BKK79_35295.
3) 3-Ketoglutaryl-[acp] methyl ester => 3-Hydroxyglutaryl-[acp] methyl ester. 3-Ketoglutaryl-[acp] methyl ester + NADPH + H+ <=> 3-Hydroxyglutaryl-[acp] methyl ester + NADP+ (R10116, EC 1.1.1.100). Catalysed by 3-oxoacyl-[acyl-carrier protein] reductase: BKK79_05450, fabG (BKK79_06000), BKK79_13840, fabG (BKK79_17350), BKK79_21210, BKK79_22420, BKK79_23990, BKK79_26680, BKK79_28205, BKK79_29345, BKK79_29975, BKK79_35300.
4) 3-Hydroxyglutaryl-[acp] methyl ester => Enoylglutaryl-[acp] methyl ester. 3-Hydroxyglutaryl-[acp] methyl ester <=> Enoylglutaryl-[acp] methyl ester + H2O (R10117, EC 4.2.1.59). Catalysed by 3-hydroxyacyl-[acyl-carrier-protein] dehydratase: BKK79_03035, BKK79_33255.
